One subsystem of TBepimetabat2973Balanced (celawson87/reverseEcology), a genome-scale metabolic model of an organism or community that the file does not name: 3 reactions and 2 genes.

1. NAD kinase (dTTP), EC 2.7.1.23
   NAD + TTP ⇌ NADP + dTDP  (cytoplasm)
   Genes: kb|g.236053.CDS.967

2. ATP:NAD+ 2'-phosphotransferase, EC 2.7.1.23
   NAD + ATP ⇌ ADP + NADP  (cytoplasm)
   Genes: kb|g.236053.CDS.967

3. Deamido-NAD+:L-glutamine amido-ligase (AMP-forming), EC 6.3.5.1
   H2O + ATP + L-Glutamine + Deamido-NAD → NAD + PPi + L-Glutamate + AMP  (cytoplasm)
   Genes: kb|g.236053.CDS.833

Subsystem: NAD and NADP cofactor biosynthesis global